Lactobacillus plantarum 2165 (Tjmoutinho/Lactobacillus): Purine metabolism
Organism: Lactiplantibacillus plantarum 2165
46 reactions and 46 genes.
The model file names no subsystems; reactions are grouped by the subsystem or pathway that their identifiers have in BiGG, VMH, KEGG or MetaCyc, so a group may be only a fragment of its pathway.

1. ATP phosphohydrolase (protein-secreting), EC 3.6.1.15, 3.6.1.3, 3.6.1.5
   H2O + ATP -> ADP + Phosphate + H+  (cytosol)
   Genes: 1385855_._3_._peg_._68 or 1385855_._3_._peg_._69 or 1385855_._3_._peg_._878

2. ATP:adenylylsulfate 3'-phosphotransferase, EC 2.7.1.25
   ATP + APS <-> ADP + 3-phosphoadenylylsulfate + H+  (cytosol)
   Genes: 1385855_._3_._peg_._1363

3. guanosine-3',5'-bis(diphosphate) 3'-diphosphohydrolase, EC 3.1.7.2
   H2O + Guanosine 3',5'-bis(diphosphate) -> PPi + GDP  (cytosol)
   Genes: 1385855_._3_._peg_._468

4. ATP:AMP phosphotransferase, EC 2.7.4.3
   ATP + AMP + H+ <-> 2 ADP  (cytosol)
   Genes: 1385855_._3_._peg_._1599

5. 2'-Deoxyguanosine 5'-triphosphate:oxydized-thioredoxin 2'-oxidoreductase, EC 1.17.4.2
   GTP + trdrd -> H2O + dGTP + trdox  (cytosol)
   Genes: 1385855_._3_._peg_._2348

6. ATP:dGDP phosphotransferase, EC 2.7.4.6
   ATP + dGDP <-> ADP + dGTP  (cytosol)
   Genes: 1385855_._3_._peg_._3116

7. ATP:deoxyguanosine 5'-phosphotransferase, EC 2.7.1.113
   ATP + Deoxyguanosine <-> ADP + H+ + dGMP  (cytosol)
   Genes: ((1385855_._3_._peg_._1634 or 1385855_._3_._peg_._276) and (1385855_._3_._peg_._1634 or 1385855_._3_._peg_._276)) or (1385855_._3_._peg_._1634 or 1385855_._3_._peg_._276)

8. ATP:(d)GMP phosphotransferase, EC 2.7.4.12, 2.7.4.8
   ATP + H+ + dGMP <-> ADP + dGDP  (cytosol)
   Genes: 1385855_._3_._peg_._1692 or 1385855_._3_._peg_._1692

9. Adenosine ribohydrolase, EC 3.2.2.1, 3.2.2.7, 3.2.2.8
   H2O + Adenosine <-> D-Ribose + Adenine  (cytosol)
   Genes: 1385855_._3_._peg_._915

10. Xanthosine ribohydrolase, EC 3.2.2.1, 3.2.2.8
   H2O + Xanthosine <-> D-Ribose + XAN  (cytosol)
   Genes: 1385855_._3_._peg_._915

11. Inosine ribohydrolase, EC 3.2.2.1, 3.2.2.2, 3.2.2.8
   H2O + Inosine <-> D-Ribose + HYXN  (cytosol)
   Genes: 1385855_._3_._peg_._915

12. Guanosine ribohydrolase, EC 3.2.2.1, 3.2.2.8
   H2O + Guanosine <-> D-Ribose + Guanine  (cytosol)
   Genes: 1385855_._3_._peg_._915

13. GMP:diphosphate 5-phospho-alpha-D-ribosyltransferase, EC 2.4.2.22, 2.4.2.7, 2.4.2.8
   PRPP + Guanine -> PPi + H+ + GMP  (cytosol)
   Genes: 1385855_._3_._peg_._2667

14. inosine-5'-phosphate:NADP+ oxidoreductase (aminating), EC 1.6.6.8, 1.7.1.7
   NADPH + 2 H+ + GMP -> NADP + NH3 + IMP  (cytosol)
   Genes: 1385855_._3_._peg_._1452

15. IMP:L-aspartate ligase (GDP-forming), EC 6.3.4.4
   GTP + L-Aspartate + IMP -> Phosphate + GDP + 2 H+ + Adenylosuccinate  (cytosol)
   Genes: 1385855_._3_._peg_._1450 or 1385855_._3_._peg_._1451

16. N6-(1,2-dicarboxyethyl)AMP AMP-lyase (fumarate-forming), EC 4.3.2.2
   Adenylosuccinate <-> AMP + Fumarate  (cytosol)
   Genes: 1385855_._3_._peg_._1449 or 1385855_._3_._peg_._1449

17. 1-(5'-Phosphoribosyl)-5-amino-4-(N-succinocarboxamide)-imidazole AMP-lyase, EC 4.3.2.2
   SAICAR <-> H+ + Fumarate + AICAR  (cytosol)
   Genes: 1385855_._3_._peg_._1449 or 1385855_._3_._peg_._1449

18. 10-Formyltetrahydrofolate:5'-phosphoribosyl-5-amino-4-imidazolecarboxamide formyltransferase, EC 2.1.2.3
   10-Formyltetrahydrofolate + AICAR <-> Tetrahydrofolate + FAICAR  (cytosol)
   Genes: 1385855_._3_._peg_._771 and 1385855_._3_._peg_._771

19. 10-Formyltetrahydrofolate:5'-phosphoribosylglycinamide formyltransferase, EC 2.1.2.2
   10-Formyltetrahydrofolate + GAR <-> H+ + Tetrahydrofolate + N-Formyl-GAR  (cytosol)
   Genes: 1385855_._3_._peg_._772 or 1385855_._3_._peg_._772

20. 5'-Phosphoribosylformylglycinamide:L-glutamine amido-ligase (ADP-forming), EC 6.3.5.3
   H2O + ATP + L-Glutamine + N-Formyl-GAR -> ADP + Phosphate + L-Glutamate + H+ + 5'-Phosphoribosylformylglycinamidine  (cytosol)
   Genes: 1385855_._3_._peg_._775 and 1385855_._3_._peg_._776 and 1385855_._3_._peg_._777

21. 2-(Formamido)-N1-(5-phosphoribosyl)acetamidine cyclo-ligase (ADP-forming), EC 6.3.3.1
   ATP + 5'-Phosphoribosylformylglycinamidine <-> ADP + Phosphate + H+ + AIR  (cytosol)
   Genes: 1385855_._3_._peg_._773 or 1385855_._3_._peg_._773

22. IMP 1,2-hydrolase (decyclizing), EC 2.1.2.3, 3.5.4.10
   H2O + IMP <-> FAICAR  (cytosol)
   Genes: 1385855_._3_._peg_._771 and 1385855_._3_._peg_._771

23. IMP:NAD+ oxidoreductase, EC 1.1.1.205
   H2O + NAD + IMP <-> NADH + H+ + XMP  (cytosol)
   Genes: 1385855_._3_._peg_._2253

24. ATP:GMP phosphotransferase, EC 2.7.4.8
   ATP + H+ + GMP <-> ADP + GDP  (cytosol)
   Genes: 1385855_._3_._peg_._1692 or 1385855_._3_._peg_._1692

25. IMP:diphosphate phospho-D-ribosyltransferase, EC 2.4.2.8
   PRPP + HYXN -> PPi + H+ + IMP  (cytosol)
   Genes: 1385855_._3_._peg_._2667

26. XMP:pyrophosphate phosphoribosyltransferase, EC 2.4.2.22, 2.4.2.8
   PRPP + XAN -> PPi + H+ + XMP  (cytosol)
   Genes: 1385855_._3_._peg_._2667 or 1385855_._3_._peg_._2507

27. Adenine aminohydrolase, EC 3.5.4.2
   H2O + H+ + Adenine -> NH3 + HYXN  (cytosol)
   Genes: 1385855_._3_._peg_._1897

28. AMP:diphosphate phospho-D-ribosyltransferase, EC 2.4.2.7, 2.4.2.8
   PRPP + Adenine -> PPi + AMP + H+  (cytosol)
   Genes: 1385855_._3_._peg_._2524 or 1385855_._3_._peg_._2688

29. 5-phosphoribosylamine:diphosphate phospho-alpha-D-ribosyltransferase (glutamate-amidating), EC 2.4.2.14
   H2O + L-Glutamine + PRPP -> PPi + L-Glutamate + H+ + 5-Phosphoribosylamine  (cytosol)
   Genes: 1385855_._3_._peg_._774 or 1385855_._3_._peg_._1298

30. 5-Phospho-D-ribosylamine:glycine ligase (ADP-forming), EC 6.3.4.13
   ATP + Glycine + 5-Phosphoribosylamine -> ADP + Phosphate + H+ + GAR  (cytosol)
   Genes: 1385855_._3_._peg_._770

31. ATP:GDP phosphotransferase, EC 2.7.4.6
   ATP + GDP <-> ADP + GTP  (cytosol)
   Genes: 1385855_._3_._peg_._3116

32. 1-(5-Phosphoribosyl)-5-amino-4-carboxyimidazole:L-aspartate ligase (ADP-forming), EC 6.3.2.6
   ATP + L-Aspartate + 5'-Phosphoribosyl-4-carboxy-5-aminoimidazole -> ADP + Phosphate + H+ + SAICAR  (cytosol)
   Genes: 1385855_._3_._peg_._778 or 1385855_._3_._peg_._773

33. ATP:IDP phosphotransferase, EC 2.7.4.6
   ATP + IDP <-> ADP + ITP  (cytosol)
   Genes: 1385855_._3_._peg_._3116

34. ADPribose ribophosphohydrolase, EC 3.6.1.-, 3.6.1.13, 3.6.1.21
   H2O + ADPribose -> AMP + 2 H+ + ribose-5-phosphate  (cytosol)
   Genes: 1385855_._3_._peg_._1372

35. ATP:deoxyadenosine 5'-phosphotransferase, EC 2.7.1.76
   ATP + Deoxyadenosine <-> ADP + H+ + dAMP  (cytosol)
   Genes: (1385855_._3_._peg_._1634 or 1385855_._3_._peg_._276) and (1385855_._3_._peg_._1634 or 1385855_._3_._peg_._276)

36. ATP:dAMP phosphotransferase, EC 2.7.4.11, 2.7.4.3
   ATP + H+ + dAMP <-> ADP + dADP  (cytosol)
   Genes: 1385855_._3_._peg_._1599

37. ATP:dADP phosphotransferase, EC 2.7.4.6
   ATP + dADP <-> ADP + dATP  (cytosol)
   Genes: 1385855_._3_._peg_._3116

38. 2'-Deoxyadenosine 5'-diphosphate:oxidized-thioredoxin 2'-oxidoreductase, EC 1.17.4.1
   ADP + trdrd -> H2O + dADP + trdox  (cytosol)
   Genes: (1385855_._3_._peg_._1198 or 1385855_._3_._peg_._2957) and (1385855_._3_._peg_._2047 or 1385855_._3_._peg_._2954 or 1385855_._3_._peg_._2955) and (1385855_._3_._peg_._2048 or 1385855_._3_._peg_._2049 or 1385855_._3_._peg_._2956)

39. ATP:GTP 3'-diphosphotransferase, EC 2.7.6.5
   ATP + GTP <-> AMP + 2 H+ + Guanosine 5'-triphosphate,3'-diphosphate  (cytosol)
   Genes: 1385855_._3_._peg_._468 or (1385855_._3_._peg_._1967 or 1385855_._3_._peg_._2372)

40. 2',3'-Cyclic AMP 3'-nucleotidohydrolase, EC 3.1.4.16
   H2O + 2',3'-Cyclic AMP -> H+ + 3'-AMP  (cytosol)
   Genes: 1385855_._3_._peg_._380

41. 2',3'-Cyclic GMP 3'-nucleotidohydrolase, EC 3.1.4.16
   H2O + 2',3'-Cyclic GMP -> H+ + Gp  (cytosol)
   Genes: 1385855_._3_._peg_._380

42. ATP:adenosine 5'-phosphotransferase, EC 2.7.1.20, 2.7.1.74
   ATP + Adenosine <-> ADP + AMP + H+  (cytosol)
   Genes: 1385855_._3_._peg_._1830

43. 2'-Deoxyguanosine 5'-diphosphate:oxidized-thioredoxin 2'-oxidoreductase, EC 1.17.4.1
   GDP + trdrd -> H2O + dGDP + trdox  (cytosol)
   Genes: (1385855_._3_._peg_._1198 or 1385855_._3_._peg_._2957) and (1385855_._3_._peg_._2047 or 1385855_._3_._peg_._2954 or 1385855_._3_._peg_._2955) and (1385855_._3_._peg_._2048 or 1385855_._3_._peg_._2049 or 1385855_._3_._peg_._2956)

44. 5-Hydroxyisourate amidohydrolase, EC 3.5.2.17
   H2O + 5-Hydroxyisourate -> H+ + 5-Hydroxy-2-oxo-4-ureido-2,5-dihydro-1H-imidazole-5-carboxylate  (cytosol)
   Genes: 1385855_._3_._peg_._758

45. rxn04457
   5-Hydroxy-2-oxo-4-ureido-2,5-dihydro-1H-imidazole-5-carboxylate -> CO2 + (R)-Allantoin  (cytosol)

46. 2'-Deoxyadenosine 5'-triphosphate:oxydized-thioredoxin 2'-oxidoreductase, EC 1.17.4.2
   ATP + trdrd -> H2O + dATP + trdox  (cytosol)
   Genes: 1385855_._3_._peg_._2348